A KEGG organism pathway
Organism: Candidatus Portiera aleyrodidarum TV (Prokaryotes > Bacteria > other Gammaproteobacteria > Portiera)
The steps and any description are KEGG's general ones. This genome's genes are matched to them by orthology.

[Reactions]
* [Dihydrolipoyllysine-residue succinyltransferase] S-glutaryldihydrolipoyllysine => Glutaryl-CoA. Glutaryl-CoA + Enzyme N6-(dihydrolipoyl)lysine <=> CoA + [Dihydrolipoyllysine-residue succinyltransferase] S-glutaryldihydrolipoyllysine (R02571, EC 2.3.1.61). Catalysed by 2-oxoglutarate dehydrogenase E2 component (dihydrolipoamide succinyltransferase): sucB (PalTV_076).
* Enzyme N6-(dihydrolipoyl)lysine => Enzyme N6-(lipoyl)lysine. Enzyme N6-(dihydrolipoyl)lysine + NAD+ <=> Enzyme N6-(lipoyl)lysine + NADH + H+ (R07618, EC 1.8.1.4). Catalysed by dihydrolipoyl dehydrogenase: lpd (PalTV_075).

The pathway described above: Lysine degradation - Candidatus Portiera aleyrodidarum TV
KEGG pathway pld00310
Class: Metabolism > Amino acid metabolism
